1261071.4 (emmamglass/bacterialvaginosis_interactions): Thiamine metabolism
Organism: Gardnerella vaginalis JCP8522
6 reactions and 4 genes.
The model file names no subsystems; reactions are grouped by the subsystem or pathway that their identifiers have in BiGG, VMH, KEGG or MetaCyc, so a group may be only a fragment of its pathway.
Gene identifiers with a prefix, such as gvg:HMPREF0421_20209, appear to be sequence matches in KEGG and can belong to other species.

- Toxopyrimidine + ATP ⇌ ADP + H+ + 4-Amino-5-phosphomethyl-2-methylpyrimidine in the cytosol. Hydroxymethylpyrimidine Kinase (Phosphorylating) (EC 2.7.1.49), encoded by gvg:HMPREF0421_20209.
- 4-Amino-5-phosphomethyl-2-methylpyrimidine + ATP ⇌ 4-Amino-2-methyl-5-diphosphomethylpyrimidine + ADP in the cytosol. Hydroxymethylpyrimidine Phosphokinase (EC 2.7.4.7), encoded by gvg:HMPREF0421_20209.
- 4-Methyl-5--2-hydroxyethyl-thiazole + ATP ⇌ 4-Methyl-5--2-phosphoethyl-thiazole + ADP + H+ in the cytosol. Hydroxyethylthiazole Kinase (EC 2.7.1.50), encoded by gvg:HMPREF0421_20208.
- Thiamine phosphate + H2O → Thiamin + Phosphate + H+ in the cytosol. Rxnqt-4191.D (EC 3.1.3.-, 3.1.3.100, 3.1.3.2), encoded by psuu:Psuf_007680.
- ATP + Thiamin ⇌ AMP + TPP + H+ in the cytosol. Thiamine Pyrophosphokinase (EC 2.7.6.2), encoded by gvg:HMPREF0421_21167.
- TPP + H2O ⇌ Phosphate + H+ + Thiamine phosphate in the cytosol. Thiamin Diphosphate Phosphohydrolase (EC 3.6.1.15), encoded by psuu:Psuf_007680.